One subsystem of 1689.18 (emmamglass/PATHGENN), a genome-scale metabolic model of Bifidobacterium dentium: 4 reactions and 3 genes.
The model file names no subsystems; reactions are grouped by the subsystem or pathway that their identifiers have in BiGG, VMH, KEGG or MetaCyc, so a group may be only a fragment of its pathway.
Gene identifiers with a prefix, such as tes:BW730_14080, appear to be sequence matches in KEGG and can belong to other species.

1. D-Chiro-Inositol:Nad+ Oxidoreductase, EC 1.1.1.18, 1.1.1.369
   (+)-chiro-inositol + NAD ⇌ (2R,3R,4S,5S,6R)-2,3,4,5,6-pentahydroxycyclohexanone + NADH + H+  (cytosol)
   Genes: tes:BW730_14080

2. Inositol-1,3,4,5-Tetrakisphosphate 3-Phosphatase, EC 3.1.3.62
   Inositol 1,3,4,5-tetrakisphosphate + H2O ⇌ Ins(1,4,5)P3 + Phosphate  (cytosol)
   Genes: fmo:C4N19_07540

3. 1D-myo-Inositol 1-phosphate phosphohydrolase, EC 3.1.3.25
   Inositol 1-phosphate + H2O → Phosphate + L-Inositol  (cytosol)
   Genes: bde:BDP_0753

4. 1D-myo-Inositol 4-phosphate phosphohydrolase, EC 3.1.3.25
   Inositol 4-phosphate + H2O → Phosphate + L-Inositol  (cytosol)
   Genes: bde:BDP_0753

Subsystem: Inositol phosphate metabolism